AGORA2 Staphylococcus aureus subsp aureus 21334: Starch and sucrose metabolism
Organism: Staphylococcus aureus subsp aureus 21334
5 reactions and 3 genes.

reaction | equation | compartment | EC | gene rule | PMID
beta-fructofuranosidase | H2O + Sucrose 6-phosphate -> D-Fructose + D-Glucose 6-phosphate | cytosol | 3.2.1.26 | - | -
Alpha-Glucosidase | H2O + Maltose -> 2 D-glucose | cytosol | 3.2.1.20 | SA21334_RS10020 | -
maltose-6-phosphate hydrolase | H2O + Maltose 6-phosphate -> D-Glucose 6-phosphate + D-glucose | cytosol | 3.2.1.122 | - | -
maltose O-acetyltransferase | Acetyl-CoA + Maltose <-> Acetyl-maltose + CoA | cytosol | 2.3.1.79 | SA21334_RS05425 | -
trehalose-6-phosphate hydrolase | H2O + alpha,alpha-Trehalose 6-phosphate -> D-Glucose 6-phosphate + D-glucose | cytosol | 3.2.1.93 | SA21334_RS11940 | -